Amino sugar and nucleotide sugar metabolism in an organism or community that the file does not name
Subsystem of PR_BF_Cellulose (itsamit/BovineGut), a genome-scale metabolic model of an organism or community that the file does not name. It holds 31 reactions and 39 genes.
The model file names no subsystems; reactions are grouped by the subsystem or pathway that their identifiers have in BiGG, VMH, KEGG or MetaCyc, so a group may be only a fragment of its pathway.

- L-Arabinose + ATP <-> beta-L-Arabinose 1-phosphate + ADP + H+ in the c0bf. ATP:L-arabinose 1-phosphotransferase (EC 2.7.1.46), encoded by fig|6666666.1032887.peg.516.
- CDPparatose <-> CDPtyvelose in the c0bf. CDP-3,6-dideoxy-D-glucose 2-epimerase (EC 5.1.3.10), encoded by fig|6666666.1032887.peg.1880.
- N-Acetyl-D-glucosamine 6-phosphate + H2O <-> Acetate + D-Glucosamine phosphate in the c0bf. N-Acetyl-D-glucosamine-6-phosphate amidohydrolase (EC 3.5.1.25), encoded by fig|6666666.1032887.peg.859.
- D-Glucosamine1-phosphate <-> D-Glucosamine phosphate in the c0bf. D-Glucosamine 1-phosphate 1,6-phosphomutase (EC 5.4.2.10), encoded by fig|6666666.1032887.peg.3948 or fig|6666666.1032887.peg.4065.
- UDP-glucose <-> UDP-4-oxo-6-deoxy-D-glucose + H2O in the c0bf. UDP glucose 4 6 hydro lyase UDP 4 dehydro 6 deoxy D glucose forming (EC 4.2.1.76), encoded by fig|6666666.1032887.peg.1768.
- UDP-MurNAc + NADP <-> UDP-N-acetylglucosamine enolpyruvate + NADPH + H+ in the c0bf. UDP-N-acetylmuramate:NADP+ oxidoreductase (EC 1.1.1.158, 1.3.1.98), encoded by fig|6666666.1032887.peg.3244.
- UDP-N-acetylglucosamine + Phosphoenolpyruvate <-> Phosphate + UDP-N-acetylglucosamine enolpyruvate in the c0bf. Phosphoenolpyruvate UDP N acetyl D glucosamine 1 carboxyvinyl transferase (EC 2.5.1.7), encoded by fig|6666666.1032887.peg.1921.
- Chitobiose + H2O -> 2 N-Acetyl-D-glucosamine in the c0bf. chitobiose N acetylglucosaminohydrolase (EC 3.2.1.52), encoded by fig|6666666.1032887.peg.2498.
- N-Acetyl-D-glucosamine <-> N-Acetyl-D-mannosamine in the c0bf. N acetyl D glucosamine 2 epimerase (EC 2.7.1.59, 5.1.3.8), encoded by fig|6666666.1032887.peg.3023.
- H2O + Phosphoenolpyruvate + N-Acetyl-D-mannosamine -> Phosphate + Neu5Ac in the c0bf. phosphoenolpyruvate N acetyl D mannosamine C 1 carboxyvinyltransferase phosphate hydrolysing 2 carboxy 2 oxoethyl forming (EC 2.5.1.56, 4.1.3.19), encoded by fig|6666666.1032887.peg.1355.
- Neu5Ac + CTP -> PPi + H+ + CMP-N-acetylneuraminate in the c0bf. CTP N acetylneuraminate cytidylyltransferase (EC 2.7.7.43), encoded by fig|6666666.1032887.peg.1844 or fig|6666666.1032887.peg.3241.
- D-Glucosamine1-phosphate + Acetyl-CoA -> N-Acetyl-D-glucosamine1-phosphate + CoA + H+ in the c0bf. Acetyl-CoA:D-glucosamine-1-phosphate N-acetyltransferase (EC 2.3.1.157), encoded by unknown gene and (fig|6666666.1032887.peg.15).
- UTP + N-Acetyl-D-glucosamine1-phosphate <-> PPi + UDP-N-acetylglucosamine in the c0bf. UTP:N-acetyl-alpha-D-glucosamine-1-phosphate uridylyltransferase (EC 2.7.7.23), encoded by ((fig|6666666.1032887.peg.15) and unknown gene) or fig|6666666.1032887.peg.3284 or fig|6666666.1032887.peg.1408 or fig|6666666.1032887.peg.62 or fig|6666666.1032887.peg.1407.
- H2O + UDP-N-acetylglucosamine -> N-Acetyl-D-mannosamine + UDP in the c0bf. UDP-N-acetyl-D-glucosamine 2-epimerase (EC 3.2.1.183, 5.1.3.14), encoded by fig|6666666.1032887.peg.1880.
- UDP-N-acetylglucosamine <-> UDP-N-acetyl-D-galactosamine in the c0bf. UDP-N-acetyl-D-glucosamine 4-epimerase (EC 5.1.3.2, 5.1.3.7), encoded by fig|6666666.1032887.peg.1353 or fig|6666666.1032887.peg.1370 or fig|6666666.1032887.peg.3285 or fig|6666666.1032887.peg.2795 or fig|6666666.1032887.peg.1852.
- UDP-N-acetylglucosamine <-> UDP-N-acetyl-D-mannosamine in the c0bf. UDP-N-acetyl-D-glucosamine 2-epimerase (EC 5.1.3.14), encoded by fig|6666666.1032887.peg.1880.
- ATP + D-Galacturonate <-> D-Galacturonate 1-phosphate + ADP + H+ in the c0bf. ATP:D-galacturonate 1-phosphotransferase (EC 2.7.1.44), encoded by fig|6666666.1032887.peg.3843.
- UDP-N-acetyl-D-glucosaminouronate <-> UDP-N-acetyl-D-galactosaminuronic acid in the c0bf. UDP-N-acetyl-D-glucosaminuronate 4-epimerase (EC 5.1.3.-), encoded by fig|6666666.1032887.peg.2914.
- L-Arabinose + ATP <-> beta-L-Arabinose 1-phosphate + ADP + H+ in the c0pr. ATP:L-arabinose 1-phosphotransferase (EC 2.7.1.46), encoded by fig|6666666.670881.peg.1543.
- CDPparatose <-> CDPtyvelose in the c0pr. CDP-3,6-dideoxy-D-glucose 2-epimerase (EC 5.1.3.10), encoded by fig|6666666.670881.peg.1440.
- UDP-glucose <-> UDP-4-oxo-6-deoxy-D-glucose + H2O in the c0pr. UDP glucose 4 6 hydro lyase UDP 4 dehydro 6 deoxy D glucose forming (EC 4.2.1.76), encoded by fig|6666666.670881.peg.763.
- UDP-MurNAc + NADP <-> UDP-N-acetylglucosamine enolpyruvate + NADPH + H+ in the c0pr. UDP-N-acetylmuramate:NADP+ oxidoreductase (EC 1.1.1.158, 1.3.1.98), encoded by fig|6666666.670881.peg.599.
- UDP-N-acetylglucosamine + Phosphoenolpyruvate <-> Phosphate + UDP-N-acetylglucosamine enolpyruvate in the c0pr. Phosphoenolpyruvate UDP N acetyl D glucosamine 1 carboxyvinyl transferase (EC 2.5.1.7), encoded by fig|6666666.670881.peg.3065.
- ATP + D-Galacturonate <-> D-Galacturonate 1-phosphate + ADP + H+ in the c0pr. ATP:D-galacturonate 1-phosphotransferase (EC 2.7.1.44), encoded by fig|6666666.670881.peg.1412.
- D-Glucosamine1-phosphate <-> D-Glucosamine phosphate in the c0pr. D-Glucosamine 1-phosphate 1,6-phosphomutase (EC 5.4.2.10), encoded by fig|6666666.670881.peg.1026 or fig|6666666.670881.peg.304.
- H2O + D-Glucosamine phosphate -> NH3 + D-fructose-6-phosphate in the c0pr. D glucosamine 6 phosphate aminohydrolase ketol isomerizing (EC 3.5.99.6), encoded by fig|6666666.670881.peg.1221 or fig|6666666.670881.peg.114.
- D-Glucosamine1-phosphate + Acetyl-CoA -> N-Acetyl-D-glucosamine1-phosphate + CoA + H+ in the c0pr. Acetyl-CoA:D-glucosamine-1-phosphate N-acetyltransferase (EC 2.3.1.157), encoded by unknown gene.
- N-Acetyl-D-glucosamine1-phosphate + UTP -> PPi + UDP-N-acetylglucosamine in the c0pr. UTP:N-acetyl-alpha-D-glucosamine-1-phosphate uridylyltransferase (EC 2.7.7.23), encoded by unknown gene.
- H2O + UDP-N-acetylglucosamine -> N-Acetyl-D-mannosamine + UDP in the c0pr. UDP-N-acetyl-D-glucosamine 2-epimerase (EC 3.2.1.183, 5.1.3.14), encoded by fig|6666666.670881.peg.1440.
- UDP-N-acetylglucosamine <-> UDP-N-acetyl-D-galactosamine in the c0pr. UDP-N-acetyl-D-glucosamine 4-epimerase (EC 5.1.3.2, 5.1.3.7), encoded by fig|6666666.670881.peg.882 or fig|6666666.670881.peg.457 or fig|6666666.670881.peg.1850 or fig|6666666.670881.peg.459.
- UDP-N-acetylglucosamine <-> UDP-N-acetyl-D-mannosamine in the c0pr. UDP-N-acetyl-D-glucosamine 2-epimerase (EC 5.1.3.14), encoded by fig|6666666.670881.peg.1440.

Genes: fig|6666666.1032887.peg.1844, fig|6666666.1032887.peg.3241, fig|6666666.1032887.peg.516, fig|6666666.1032887.peg.1880, fig|6666666.1032887.peg.1353, fig|6666666.1032887.peg.1370, fig|6666666.1032887.peg.3285, fig|6666666.1032887.peg.2795, fig|6666666.1032887.peg.1852, fig|6666666.1032887.peg.859, fig|6666666.1032887.peg.1355, fig|6666666.1032887.peg.1768, fig|6666666.1032887.peg.3244, fig|6666666.1032887.peg.1921, fig|6666666.1032887.peg.2498, fig|6666666.1032887.peg.15, fig|6666666.1032887.peg.3843, fig|6666666.1032887.peg.3023, fig|6666666.1032887.peg.3948, fig|6666666.1032887.peg.4065, fig|6666666.1032887.peg.2914, fig|6666666.1032887.peg.3284, fig|6666666.1032887.peg.1408, fig|6666666.1032887.peg.62, fig|6666666.1032887.peg.1407, fig|6666666.670881.peg.1543, fig|6666666.670881.peg.1440, fig|6666666.670881.peg.882, fig|6666666.670881.peg.457, fig|6666666.670881.peg.1850, fig|6666666.670881.peg.459, fig|6666666.670881.peg.1221, fig|6666666.670881.peg.114, fig|6666666.670881.peg.763, fig|6666666.670881.peg.599, fig|6666666.670881.peg.3065, fig|6666666.670881.peg.1412, fig|6666666.670881.peg.1026, fig|6666666.670881.peg.304